AGORA2 Streptococcus pneumoniae BS397: Folate metabolism
Organism: Streptococcus pneumoniae BS397
21 reactions and 17 genes.

1. 4-amino-4-deoxychorismate synthase (ADCS), EC 2.6.1.85
   chorismate + L-glutamine -> 4-amino-4-deoxychorismate + L-glutamate  (cytosol)
   Genes: 512767.4.666_21.peg or 512767.4.889_22.peg

2. 4-aminobenzoate synthase (ADCL), EC 4.1.3.38
   4-amino-4-deoxychorismate -> 4-Aminobenzoate + H+ + Pyruvate  (cytosol)
   Genes: 512767.4.889_22.peg

3. dihydropteroate synthase (DHPS), EC 2.5.1.15
   2-Amino-4-hydroxy-6-hydroxymethyl-7,8-dihydropteridine + 4-Aminobenzoate -> Dihydropteroate + H2O  (cytosol)
   Genes: CGSSPBS397_RS14075

4. dihydrofolate synthase (DHFS), EC 6.3.2.12
   ATP + Dihydropteroate + L-glutamate -> ADP + 7,8-Dihydrofolate + H+ + phosphate  (cytosol)
   Genes: 512767.4.196_11_19.peg or 512767.4.348_11_19.peg

5. dihydrofolate reductase (DHFOR2), EC 1.5.1.3
   7,8-Dihydrofolate + NADP+ <-> Folate + NADPH  (cytosol)
   Genes: CGSSPBS397_RS21085

6. Dihydrofolate Reductase (DHFR), EC 1.5.1.3
   7,8-Dihydrofolate + H+ + NADPH <-> NADP+ + 5,6,7,8-Tetrahydrofolate  (cytosol)
   Genes: 512767.4.1897_12.peg

7. TetrahydrofolateL-glutamate gamma-ligase (ADP-forming) (FPGS_tm), EC 6.3.2.17
   ATP + L-glutamate + 5,6,7,8-Tetrahydrofolate -> ADP + H+ + phosphate + Tetrahydrofolyl-[Glu](2)  (cytosol)
   Genes: 512767.4.196_11_19.peg or 512767.4.348_11_19.peg

8. Formate-Tetrahydrofolate Ligase (FTHFL), EC 6.3.2.17
   ATP + Formate + 5,6,7,8-Tetrahydrofolate -> 10-Formyltetrahydrofolate + ADP + phosphate  (cytosol)
   Genes: CGSSPBS397_RS17475

9. Folylpolyglutamate Synthetase (10Fthf) (FPGS7), EC 6.3.2.17
   10-Formyltetrahydrofolate + ATP + 4 L-glutamate -> 10-formyltetrahydrofolate-[Glu](5) + ADP + 3 H2O + H+ + phosphate  (cytosol)
   Genes: (CGSSPBS397_RS14080 or CGSSPBS397_RS13390) and (CGSSPBS397_RS14080 or CGSSPBS397_RS13390)

10. Methenyltetrahydrofolate Cyclohydrolase (MTHFC), EC 3.5.4.9
   H2O + 5,10-Methenyltetrahydrofolate <-> 10-Formyltetrahydrofolate + H+  (cytosol)
   Genes: CGSSPBS397_RS17475 or (CGSSPBS397_RS17240 and CGSSPBS397_RS17240)

11. dihydropteroate synthase (FOLD3), EC 2.5.1.15
   2-Amino-4-hydroxy-6-hydroxymethyl-7,8-dihydropteridine diphosphate + 4-Aminobenzoate -> Dihydropteroate + Diphosphate  (cytosol)
   Genes: 512767.4.347.peg

12. Meso-diaminopimelate D-dehydrogenase (DAPMDH), EC 1.4.1.16
   meso-2,6-Diaminoheptanedioate + H2O + NADP+ <-> H+ + L-2-Amino-6-oxopimelate + NADPH + Ammonium  (cytosol)
   Genes: 512767.4.2033.peg

13. dihydroneopterin aldolase (DHNPA), EC 4.1.2.25
   Dihydroneopterin -> 2-Amino-4-hydroxy-6-hydroxymethyl-7,8-dihydropteridine + glycolaldehyde  (cytosol)
   Genes: 512767.4.350_7.peg

14. 2-amino-4-hydroxy-6-hydroxymethyldihydropteridine diphosphokinase (HPPK), EC 2.7.6.3
   2-Amino-4-hydroxy-6-hydroxymethyl-7,8-dihydropteridine + ATP -> 2-Amino-4-hydroxy-6-hydroxymethyl-7,8-dihydropteridine diphosphate + AMP + H+  (cytosol)
   Genes: 512767.4.350_7.peg

15. 5-Formethyltetrahydrofolate Cyclo-Ligase (FTHFCL), EC 6.3.3.2
   5-formyltetrahydrofolate(2-) + ATP -> ADP + 5,10-Methenyltetrahydrofolate + phosphate  (cytosol)
   Genes: CGSSPBS397_RS18770

16. Methylenetetrahydrofolate Dehydrogenase (NADP) (MTHFD), EC 1.5.1.5
   5,10-Methylenetetrahydrofolate + NADP+ <-> 5,10-Methenyltetrahydrofolate + NADPH  (cytosol)
   Genes: CGSSPBS397_RS17240 and CGSSPBS397_RS17240

17. methylenetetrahydrofolate reductase NADPH2 (METFR), EC 1.5.1.20
   5-Methyltetrahydrofolate + NADP+ <-> 2 H+ + 5,10-Methylenetetrahydrofolate + NADPH  (cytosol)
   Genes: CGSSPBS397_RS16195

18. GTP 7, 8-8, 9-Dihydrolase (r0120), EC 3.5.4.16
   GTP + H2O -> Formamidopyrimidine nucleoside triphosphate  (cytosol)
   Genes: CGSSPBS397_RS14085

19. Formamidopyrimidine Nucleoside Triphosphate 7, 8-8, 9-Dihydrolase (r0775), EC 3.5.4.16
   Formamidopyrimidine nucleoside triphosphate + H2O -> 2,5-Diaminopyrimidine nucleoside triphosphate + Formate + H+  (cytosol)
   Genes: CGSSPBS397_RS14085

20. GTP 7, 8-8, 9-Dihydrolase (r0777), EC 3.5.4.16
   2,5-Diaminopyrimidine nucleoside triphosphate -> 2,5-Diamino-6-(5-triphosphoryl-3,4-trihydroxy-2-oxopentyl)- amino-4-oxopyrimidine  (cytosol)
   Genes: CGSSPBS397_RS14085

21. 2-Amino-4-Hydroxy-6- (Erythro-1, 2, 3-Trihydroxypropyl) Dihydropteridine Triphosphate 7, 8-8, 9-Dihydrolase (r0708), EC 3.5.4.16
   7,8-dihydroneopterin 3-triphosphate(4-) + H2O -> 2,5-Diamino-6-(5-triphosphoryl-3,4-trihydroxy-2-oxopentyl)- amino-4-oxopyrimidine  (cytosol)
   Genes: CGSSPBS397_RS14085

Genes: 512767.4.889_22.peg, 512767.4.666_21.peg, 512767.4.2033.peg, CGSSPBS397_RS21085, 512767.4.1897_12.peg, 512767.4.196_11_19.peg, 512767.4.348_11_19.peg, 512767.4.350_7.peg, CGSSPBS397_RS14075, 512767.4.347.peg, CGSSPBS397_RS14080, CGSSPBS397_RS13390, CGSSPBS397_RS18770, CGSSPBS397_RS17475, CGSSPBS397_RS16195, CGSSPBS397_RS17240, CGSSPBS397_RS14085